Pathway: D-Amino acid metabolism - Candidatus Carsonella ruddii CE
KEGG pathway cru00470
Organism: Candidatus Carsonella ruddii CE (Prokaryotes > Bacteria > other Gammaproteobacteria > Carsonella)
Genes are placed on KEGG's reference pathway by orthology. The organism may not use every step.
Class: Metabolism > Metabolism of other amino acids

## Reactions
* LL-2,6-Diaminoheptanedioate <=> meso-2,6-Diaminoheptanedioate (R02735, EC 5.1.1.7). Catalysed by diaminopimelate epimerase: dapF (A33U_0217).
* meso-2,6-Diaminoheptanedioate => L-Lysine. meso-2,6-Diaminoheptanedioate <=> L-Lysine + CO2 (R00451, EC 4.1.1.20). Catalysed by diaminopimelate decarboxylase: lysA (A33U_0216).
